# De Novo Triacylglycerol Biosynthesis TG(8:0/i-14:0/20:0) (PW147597)

Organism: Mus musculus
Category: Metabolic
Propagated by homology from PW038487

## Summary
A triglyceride (TG, triacylglycerol, TAG, or triacylglyceride) is an ester derived from glycerol and three fatty acids. Triglycerides are the main constituents of body fat in humans and other animals, as well as vegetable fat. They are also present in the blood to enable the bidirectional transference of adipose fat and blood glucose from the liver, and are a major component of human skin oils. (Wikipedia) De novo biosynthesis of triglycerides is also known as the phosphatidic acid pathway, and it is mainly associated with the liver and adipose tissue. All membrane-localized enzymes are coloured dark green in the image. First, dihydroxyacetone phosphate (or glycerone phosphate) from glycolysis is used by the cytosolic enzyme glycerol-3-phosphate dehydrogenase [NAD(+)] to synthesize sn-glycerol 3-phosphate. Second, the mitochondrial outer membrane enzyme glycerol-3-phosphate acyltransferase esterifies an acyl-group to the sn-1 position of sn-glycerol 3-phosphate to form 1-acyl-sn-glycerol 3-phosphate (lysophosphatidic acid or LPA). The next three steps are localized to the endoplasmic reticulum membrane. The enzyme 1-acyl-sn-glycerol-3-phosphate acyltransferase converts LPA into phosphatidic acid (1,2-diacyl-sn-glycerol 3-phosphate) by esterifying an acyl-group to the sn-2 position of the glycerol backbone. Next, magnesium-dependent phosphatidate phosphatase catalyzes the conversion of phosphatidic acid into diacylglycerol. Last, the enzyme diacylglycerol O-acyltransferase synthesizes triacylglycerol from diacylglycerol and a fatty acyl-CoA.

## Reactions among these elements
1. Dihydroxyacetone phosphate + NADH => Glycerol 3-phosphate + NAD; catalysed by Glycerol-3-phosphate dehydrogenase [NAD(+)], cytoplasmic (Gpd1)
2. Octanoyl-CoA + Glycerol 3-phosphate => Coenzyme A + LysoPA(8:0/0:0); catalysed by Glycerol-3-phosphate acyltransferase (Gpam)
3. LysoPA(8:0/0:0) + Isotetradecanoyl-CoA => Coenzyme A + PA(8:0/i-14:0); catalysed by 1-Acyl-sn-glycerol-3-phosphate acyltransferase (Agpat2)
4. PA(8:0/i-14:0) + Water => DG(8:0/i-14:0/0:0) + Phosphate; catalysed by Phosphatidate phosphatase (Lpin1)
5. DG(8:0/i-14:0/0:0) + Eicosanoyl-CoA => TG(8:0/i-14:0/20:0) + Coenzyme A; catalysed by Diacylglycerol O-acyltransferase

## Proteins
Glycerol-3-phosphate dehydrogenase [NAD(+)], cytoplasmic (Gpd1, P13707)

## Metabolites
Coenzyme A; DG(8:0/i-14:0/0:0); Dihydroxyacetone phosphate; Eicosanoyl-CoA; Glycerol 3-phosphate; Hydrogen Ion; Isotetradecanoyl-CoA; LysoPA(8:0/0:0); NAD; NADH; Octanoyl-CoA; PA(8:0/i-14:0); Phosphate; TG(8:0/i-14:0/20:0); Water